L-histidine biosynthesis in Mitsuokella multacida DSM 20544
Subsystem of Generated by homology with MetaCyc database (JunGeng/Microbiota-D3), a genome-scale metabolic model of Mitsuokella multacida DSM 20544. It holds 8 reactions and 7 genes.

1. phosphoribosyl-ATP pyrophosphatase;phosphoribosyl-ATP pyrophosphohydrolase (HISTPRATPHYD-RXN), EC 3.6.1.31
   1-(5-phospho-beta-D-ribosyl)-ATP + H2O => 1-(5-phospho-beta-D-ribosyl)-AMP + diphosphate + 2 H+  (system)
   Genes: hisIE [WP_005840115.1]
   Rhea 22829; KEGG R04035

2. phosphoribosyl-AMP cyclohydrolase (HISTCYCLOHYD-RXN), EC 3.5.4.19
   1-(5-phospho-beta-D-ribosyl)-AMP + H2O => 1-(5-phospho-beta-D-ribosyl)-5-[(5-phosphoribosylamino)methylideneamino]imidazole-4-carboxamide  (system)
   Genes: hisIE [WP_005840115.1]
   Rhea 20050; KEGG R04037

3. N1-((5'-phosphoribosyl)-formimino)-5-iminoimidazole-4-carboxyamide ribonucleotide isomerase;1-(5-phosphoribosyl)-5-[(5-phosphoribosylamino)methylideneamino]imidazole-4-carboxamide isomerase;phosphoribosyl-formimino-5-aminoimidazole-4-carboxamide ribonucleotide isomerase (PRIBFAICARPISOM-RXN), EC 5.3.1.16
   1-(5-phospho-beta-D-ribosyl)-5-[(5-phosphoribosylamino)methylideneamino]imidazole-4-carboxamide => phosphoribulosylformimino-AICAR-phosphate  (system)
   Genes: hisA [WP_005840118.1]
   Rhea 15470; KEGG R04640

4. imidazole-glycerol-phosphate synthase;imidazole glycerol phosphate synthase (GLUTAMIDOTRANS-RXN), EC 4.3.2.10
   L-glutamine + phosphoribulosylformimino-AICAR-phosphate => 5-amino-1-(5-phospho-D-ribosyl)imidazole-4-carboxamide + D-erythro-imidazole-glycerol-phosphate + L-glutamate + H+  (system)
   Genes: hisF [WP_005840116.1] or hisH [WP_005840120.1]
   Rhea 24793; KEGG R04558

5. imidazoleglycerol-phosphate dehydratase;imidazoleglycerolphosphate dehydratase;imidazoleglycerol phosphate dehydratase (IMIDPHOSDEHYD-RXN), EC 4.2.1.19
   D-erythro-imidazole-glycerol-phosphate => imidazole acetol-phosphate + H2O  (system)
   Genes: hisB [WP_005840121.1]
   Rhea 11041; KEGG R03457

6. histidinol-phosphate aminotransferase;histidinol phosphate aminotransferase;L-histidinol-phosphate:2-oxoglutarate aminotransferase (HISTAMINOTRANS-RXN), EC 2.6.1.9
   2-oxoglutarate + L-histidinol phosphate <=> L-glutamate + imidazole acetol-phosphate  (system)
   Genes: hisC [WP_005840123.1]
   Rhea 23747; KEGG R03243

7. histidinol dehydrogenase (HISTOLDEHYD-RXN)
   histidinol + NAD+ <=> histidinal + NADH + H+  (system)
   Genes: hisD [WP_005840125.1]
   Evidence: PMID 8037463, 22303266
   Rhea 33799; KEGG R03012

8. histidinol dehydrogenase;histidinal dehydrogenase (HISTALDEHYD-RXN)
   histidinal + NAD+ + H2O => L-histidine + NADH + 2 H+  (system)
   Genes: hisD [WP_005840125.1]
   Evidence: PMID 8037463, 22303266
   Rhea 33804; KEGG R01163